Model Exported from COBRA Toolbox (emilpaulitz/PCM): Histidine metabolism
Organism: an organism or community that the file does not name
15 reactions and 9 genes.

reaction | equation | compartment | EC | gene rule | PMID
S-adenosyl-L-methionine:L-histidine N-methyltransferase | L-Histidine + S-Adenosylmethionine → H+, proton + N(pi)-Methyl-L-histidine + Adenosylhomocysteine | chloroplast | - | ATAre_6_1G57200 | -
1-(5-phospho-D-ribosyl)-ATP:diphosphate phospho-alpha-D-ribosyl-transferase (reversible) | Adenosine 5-triphosphate + 6 H+, proton + 5-Phosphoribosyl 1-pyrophosphate → Diphosphate, Pyrophosphate + 1-(5-Phospho-D-ribosyl)-ATP | chloroplast | 2.4.2.17 | ATAre_6_1G18560 | -
1-(5-phospho-D-ribosyl)-ATP:diphosphate phospho-alpha-D-ribosyl-transferase | Diphosphate, Pyrophosphate + 1-(5-Phospho-D-ribosyl)-ATP → Adenosine 5-triphosphate + 6 H+, proton + 5-Phosphoribosyl 1-pyrophosphate | chloroplast | 2.4.2.17 | ATAre_6_1G18560 | -
5-Amino-2-oxopentanoate:2-oxoglutarate aminotransferase | alpha-Ketoglutarate, 2-Oxoglutarate + H+, proton + L-Histidinol phosphate → Glutamate + 3-(Imidazol-4-yl)-2-oxopropyl phosphate | chloroplast | 2.6.1.9 | ATAre_6_1G63700 | -
5-Amino-2-oxopentanoate:2-oxoglutarate aminotransferase (reversible) | Glutamate + 3-(Imidazol-4-yl)-2-oxopropyl phosphate → alpha-Ketoglutarate, 2-Oxoglutarate + H+, proton + L-Histidinol phosphate | chloroplast | 2.6.1.9 | ATAre_6_1G63700 | -
L-histidinol-phosphate phosphohydrolase | H2O, water + L-Histidinol phosphate → Orthophosphate + 2 H+, proton + L-histidinol | chloroplast | 3.1.3.15 | - | -
Phosphoribosyl-ATP pyrophosphohydrolase | H2O, water + 1-(5-Phospho-D-ribosyl)-ATP → Diphosphate, Pyrophosphate + 3 H+, proton + Phosphoribosyl-AMP | chloroplast | 3.6.1.31 | ATAre_6_1G38280 | -
1-(5-phospho-D-ribosyl)-AMP 1,6-hydrolase | H2O, water + Phosphoribosyl-AMP → 5-(5-Phospho-D-ribosylaminoformimino)-1-(5-phosphoribosyl)-imidazole-4-carboxamide | chloroplast | 3.5.4.19 | ATAre_6_1G38280 | -
N-(5'-phospho-D-ribosylformimino)-5-amino-1- (5''-phospho-D-ribosyl)-4-imidazolecarboxamide ketol-isomerase; | 5-(5-Phospho-D-ribosylaminoformimino)-1-(5-phosphoribosyl)-imidazole-4-carboxamide → N-(5'-Phospho-D-1'-ribulosylformimino)-5-amino-1-(5''-phospho-D-ribosyl)-4-imidazolecarboxamide | chloroplast | 5.3.1.16 | - | -
5-[(5-phospho-1-deoxy-D-ribulos-1-ylamino)methylideneamino]-1-(5-phospho-beta-D-ribosyl)imidazole-4-carboxamide D-erythro-1-(imidazol-4-yl)glycerol 3-phosphate-lyase (L-glutamine-hydrolysing; 5-amino-1-(5-phospho-beta-D-ribosyl)imidazole-4-carboxamide-forming) | Glutamine + N-(5'-Phospho-D-1'-ribulosylformimino)-5-amino-1-(5''-phospho-D-ribosyl)-4-imidazolecarboxamide → Glutamate + 3 H+, proton + D-erythro-1-(Imidazol-4-yl)glycerol 3-phosphate + 5-amino-1-(5-phospho-D-ribosyl)imidazole-4-carboxamide | chloroplast | 4.3.2.10 | ATAre_6_4G33900 | -
D-erythro-1-(Imidazol-4-yl)glycerol 3-phosphate hydro-lyase | D-erythro-1-(Imidazol-4-yl)glycerol 3-phosphate → H2O, water + 3-(Imidazol-4-yl)-2-oxopropyl phosphate | chloroplast | 4.2.1.19 | ATAre_6_3G31530 | -
D-erythro-1-(Imidazol-4-yl)glycerol 3-phosphate hydro-lyase | D-erythro-1-(Imidazol-4-yl)glycerol 3-phosphate → H2O, water + 3-(Imidazol-4-yl)-2-oxopropyl phosphate | chloroplast | 4.2.1.19 | ATAre_6_4G22160 | -
S-adenosyl-L-methionine:L-histidine N-methyltransferase | L-Histidine + S-Adenosylmethionine → H+, proton + N(pi)-Methyl-L-histidine + Adenosylhomocysteine | chloroplast | - | ATAre_6_3G58070 | -
S-adenosyl-L-methionine:L-histidine N-methyltransferase | L-Histidine + S-Adenosylmethionine → H+, proton + N(pi)-Methyl-L-histidine + Adenosylhomocysteine | chloroplast | - | ATAre_6_5G28430 | -
L-histidine carboxy-lyase (histamine-forming) | L-Histidine → Histamine + CO2, carbon dioxide | chloroplast | - | - | -

Genes: ATAre_6_1G18560, ATAre_6_1G57200, ATAre_6_3G58070, ATAre_6_5G28430, ATAre_6_1G63700, ATAre_6_3G31530, ATAre_6_4G22160, ATAre_6_1G38280, ATAre_6_4G33900